One subsystem of AGORA2 Enterococcus faecium 1141733, a genome-scale metabolic model of Enterococcus faecium 1141733, version 2.01: 165 reactions and 128 genes.

1. Demand for ATP, Cytosolic
   ATP + H2O -> ADP + H+ + phosphate  (cytosol)

2. DNA replication
   -> DNA replication  (cytosol)
   Genes: EFSG_RS11940 and EFSG_RS09610 and (EFSG_RS19465 or EFSG_RS16635 or EFSG_RS09080) and unknown gene and EFSG_RS11480 and EFSG_RS15685 and EFSG_RS14055 and EFSG_RS14050 and EFSG_RS12110 and (WP_033627214.1 or EFSG_RS12180) and EFSG_RS11935 and (WP_002309561.1 or EFSG_RS11985) and (EFSG_RS09605 or EFSG_RS18395) and EFSG_RS09870 and EFSG_RS13460 and (WP_002309898.1 or EFSG_RS14030) and EFSG_RS12175 and EFSG_RS16820 and (gyrB [WP_002288364.1] or EFSG_RS14035) and (WP_002310999.1 or EFSG_RS14020 or ssb [WP_002288368.1] or EFSG_RS19190) and (EFSG_RS12215 or WP_002345046.1) and EFSG_RS15710 and unknown gene

3. Protein biosynthesis
   -> Protein biosynthesis  (cytosol)
   Genes: EFSG_RS15615 and EFSG_RS16600 and EFSG_RS15150 and EFSG_RS08045 and EFSG_RS11315 and EFSG_RS13710 and EFSG_RS18480 and EFSG_RS12810 and EFSG_RS14500 and EFSG_RS13645 and EFSG_RS18095 and EFSG_RS09625 and EFSG_RS16990 and EFSG_RS17345 and EFSG_RS15510 and EFSG_RS13620 and EFSG_RS16980 and EFSG_RS08000 and EFSG_RS13300 and unknown gene and EFSG_RS14510 and EFSG_RS15840 and EFSG_RS13635 and EFSG_RS11320 and EFSG_RS11325 and EFSG_RS13615 and EFSG_RS13670 and EFSG_RS13665 and EFSG_RS12815 and (EFSG_RS13010 or EFSG_RS13625) and EFSG_RS17340 and EFSG_RS08050 and EFSG_RS13630 and EFSG_RS14005 and EFSG_RS14060 and (WP_002314340.1 or EFSG_RS16705) and EFSG_RS15830 and EFSG_RS13680 and EFSG_RS0105630 and EFSG_RS14320 and (EFSG_RS14460 or EFSG_RS08890) and EFSG_RS09040 and EFSG_RS13675 and EFSG_RS14315 and EFSG_RS13655 and EFSG_RS13605 and EFSG_RS13570 and (EFSG_RS16810 or WP_002310428.1) and EFSG_RS13685 and EFSG_RS13640 and EFSG_RS14140 and EFSG_RS16660 and EFSG_RS16020 and EFSG_RS13600 and EFSG_RS08425 and EFSG_RS13120 and EFSG_RS13650 and EFSG_RS13660 and EFSG_RS0105625 and EFSG_RS16680 and EFSG_RS13595 and EFSG_RS13575 and EFSG_RS09020 and EFSG_RS13610 and EFSG_RS14505 and EFSG_RS08230 and EFSG_RS13690 and EFSG_RS08400 and EFSG_RS13560 and EFSG_RS13530 and EFSG_RS13705 and EFSG_RS14025 and EFSG_RS09620 and EFSG_RS11050 and EFSG_RS11475 and EFSG_RS09615 and EFSG_RS14015

4. RNA transcription
   -> RNA transcription  (cytosol)
   Genes: (EFSG_RS14065 or WP_002293120.1) and (WP_002316867.1 or EFSG_RS13465 or rnc [WP_002287896.1]) and EFSG_RS17375 and unknown gene and EFSG_RS14685 and EFSG_RS12080 and EFSG_RS13565 and EFSG_RS14680 and (WP_002290142.1 or EFSG_RS12210) and EFSG_RS09090 and (EFSG_RS17380 or EFSG_RS19375) and unknown gene and EFSG_RS08420

Boundary reactions, cytosol, leaves the system: 2-(Hydroxymethyl)phenol; 4-Hydroxy-benzyl alcohol; 5-deoxyribose; Hydroquinone; Sodium; teichuronic acid (GlcA + GalNac, 45 repeating unit).

Boundary reactions, cytosol, both ways: 4,5-dihydroxy-2,3-pentanedione; Produced biomass; Peptidoglycan polymer (n-1 subunits).

Boundary reactions, extracellular space, both ways: 1,2-Diacyl-sn-glycerol (dioctadecanoyl, n-C18:0); 1,5-Diaminopentane; 2-Oxobutanoate; L-dopa; 4-Aminobutanoate; 7-Aminoclonazepam; chenodeoxycholate; Acetate; Acetaldehyde; N-acetyl-D-glucosamine; (R)-Acetoin; Adenosine; D-alanine; L-alanine; L-alanyl-L-aspartate; L-alanyl-L-glutamine; L-alanyl-L-glutamate; L-alanylglycine; L-alanyl-L-histidine; L-alanyl-L-leucine; L-alanyl-L-threonine; 7-Amino Nitrozepam; L-arabinose; Arabinotriose; Arbutin; L-arginine; Arsenobetaine; Biotin; calcium(2+); Cadmium; cellobiose; L-cysteinylglycine; Chloramphenicol; Choline; Cholate; Choline sulfate; Citrate; Chloride; Carbon dioxide; Co2+; L-Carnitine; crotonobetaine; Cu2+; Clonazepam; deoxycholic acid; Gemcitabine; 2,2-Difluorodeoxyuridine; glycochenodeoxycholate; Dopamine; 2-deoxy-D-ribose; Ethanol; Fe2+; Fe3+; Ferrichrome; Folate; Formate; D-Fructose; D-Galactose; galactitol; D-Glucosamine; gamma-butyrobetaine; glycocholate; D-glucose; L-glutamine; L-glutamate; Glycine; Glycyl-L-asparagine; Glycyl-L-aspartate; glycine betaine; Glycerol; Gly-Cys; Glycyl-L-glutamine; Glycyl-L-glutamate; Glycylleucine; Glycyl-L-methionine; Glycylphenylalanine; Glycylproline; Glycyl-L-tyrosine; proton; Water; Hg2+; L-histidine; Hypoxanthine; L-isoleucine; potassium; Kestose (2 fru, 1 glc inulin-type fructo-oligosaccharide); Kestopentaose (4 fru, 1 glc inulin-type fructo-oligosaccharide); Kestotetraose (3 fru, 1 glc inulin-type fructo-oligosaccharide); D-lactate; L-lactate; Lactulose; Lactose; L-leucine; L-lysine; Maltose; Maltohexaose; maltotriose; D-Mannose; mannotriose (beta-1,4); D-Methionine; L-methionine; L-methionyl-L-alanine; L-methionine-R-sulfoxide; L-Methionine Sulfoxide; magnesium; Mn2+; D-Mannitol; Menaquinone 7; Menaquinone 8; Sodium; Nicotinate; Nitrosochloramphenicol; Ammonium; Nitrite; Nitrazepam, Benzalin, Neozepam; O2; Ornithine; Lead; Protoheme; hydrogenphosphate; (R)-Pantothenate; L-proline; Putrescine; Pyridoxine; Ubiquinone-8; D-ribose; Riboflavin; Salicin; D-glucitol; D-serine; L-serine; Siroheme; sulfate; Spermidine; Stachyose; Succinate; Sucrose; Taurine; taurocholate; taurochenodeoxycholate; Taurodeoxycholic acid; Thiamin; L-threonine; Trehalose; L-tryptophan; Tyramine; L-tyrosine; uracil; L-valine; Xanthine.

Boundary reactions, extracellular space, both ways: aldehydo-D-xylose; Zinc.

Genes: EFSG_RS11940, EFSG_RS09610, EFSG_RS19465, EFSG_RS16635, EFSG_RS09080, EFSG_RS11480, EFSG_RS15685, EFSG_RS14055, EFSG_RS14050, EFSG_RS12110, WP_033627214.1, EFSG_RS12180, EFSG_RS11935, WP_002309561.1, EFSG_RS11985, EFSG_RS09605, EFSG_RS18395, EFSG_RS09870, EFSG_RS13460, WP_002309898.1, EFSG_RS14030, EFSG_RS12175, EFSG_RS16820, gyrB, EFSG_RS14035, WP_002310999.1, EFSG_RS14020, ssb, EFSG_RS19190, EFSG_RS12215, WP_002345046.1, EFSG_RS15710, EFSG_RS15615, EFSG_RS16600, EFSG_RS15150, EFSG_RS08045, EFSG_RS11315, EFSG_RS13710, EFSG_RS18480, EFSG_RS12810, EFSG_RS14500, EFSG_RS13645, EFSG_RS18095, EFSG_RS09625, EFSG_RS16990, EFSG_RS17345, EFSG_RS15510, EFSG_RS13620, EFSG_RS16980, EFSG_RS08000, EFSG_RS13300, EFSG_RS14510, EFSG_RS15840, EFSG_RS13635, EFSG_RS11320, EFSG_RS11325, EFSG_RS13615, EFSG_RS13670, EFSG_RS13665, EFSG_RS12815, EFSG_RS13010, EFSG_RS13625, EFSG_RS17340, EFSG_RS08050, EFSG_RS13630, EFSG_RS14005, EFSG_RS14060, WP_002314340.1, EFSG_RS16705, EFSG_RS15830, EFSG_RS13680, EFSG_RS0105630, EFSG_RS14320, EFSG_RS14460, EFSG_RS08890, EFSG_RS09040, EFSG_RS13675, EFSG_RS14315, EFSG_RS13655, EFSG_RS13605, EFSG_RS13570, EFSG_RS16810, WP_002310428.1, EFSG_RS13685, EFSG_RS13640, EFSG_RS14140, EFSG_RS16660, EFSG_RS16020, EFSG_RS13600, EFSG_RS08425, EFSG_RS13120, EFSG_RS13650, EFSG_RS13660, EFSG_RS0105625, EFSG_RS16680, EFSG_RS13595, EFSG_RS13575, EFSG_RS09020, EFSG_RS13610, EFSG_RS14505, EFSG_RS08230, EFSG_RS13690, EFSG_RS08400, EFSG_RS13560, EFSG_RS13530, EFSG_RS13705, EFSG_RS14025, EFSG_RS09620, EFSG_RS11050, EFSG_RS11475, EFSG_RS09615, EFSG_RS14015, EFSG_RS14065, WP_002293120.1, WP_002316867.1, EFSG_RS13465, rnc, EFSG_RS17375, EFSG_RS14685, EFSG_RS12080, EFSG_RS13565, EFSG_RS14680, WP_002290142.1, EFSG_RS12210, EFSG_RS09090, EFSG_RS17380, EFSG_RS19375, EFSG_RS08420

Subsystem: Exchange/demand reaction